NAD metabolism in Staphylococcus aureus subsp aureus CIG1165
Subsystem of AGORA2 Staphylococcus aureus subsp aureus CIG1165, a genome-scale metabolic model of Staphylococcus aureus subsp aureus CIG1165, version 2.01. It holds 9 reactions and 7 genes.

1. NAD Kinase (NADK), EC 2.7.1.23
   ATP + Nicotinamide adenine dinucleotide => ADP + proton + Nicotinamide adenine dinucleotide phosphate  (cytosol)
   Genes: DH41_RS11640
   Rhea 18632; KEGG R00104; MetaNetX MNXR101882

2. NAD kinase (dTTP) (NADK2), EC 2.7.1.23
   dTTP + Nicotinamide adenine dinucleotide => dTDP + proton + Nicotinamide adenine dinucleotide phosphate  (cytosol)
   Genes: DH41_RS11640
   MetaNetX MNXR94325

3. Purine-Nucleoside Phosphorylase (PNP), EC 2.4.2.-, 2.4.2.1
   hydrogenphosphate + N-Ribosylnicotinamide <=> proton + Nicotinamide + alpha-D-Ribose 1-phosphate  (cytosol)
   Genes: DH41_RS17405 or DH41_RS07755
   KEGG R02294; MetaNetX MNXR103048

4. nicotinamidase (NNAM), EC 3.5.1.19
   Water + Nicotinamide => Nicotinate + Ammonium  (cytosol)
   Genes: DH41_RS16825
   MetaNetX MNXR83458

5. NAPRTase (NAPRT), EC 2.4.2.11
   proton + Nicotinate + 5-Phospho-alpha-D-ribose 1-diphosphate => Nicotinate D-ribonucleotide + Diphosphate  (cytosol)
   Genes: DH41_RS16800
   MetaNetX MNXR101910

6. Nicotinate-Nucleotide Adenylyltransferase (NNATr), EC 2.7.7.1, 2.7.7.18
   ATP + proton + Nicotinate D-ribonucleotide => Deamino-NAD+ + Diphosphate  (cytosol)
   Genes: 931434.3.2125_4.peg
   Rhea 22863; KEGG R03005; MetaNetX MNXR101978

7. NAD synthase (nh3) (NADS1), EC 6.3.1.5, 6.3.5.1
   ATP + Deamino-NAD+ + Ammonium => AMP + proton + Nicotinamide adenine dinucleotide + Diphosphate  (cytosol)
   Genes: 931434.3.2482.peg
   Rhea 21191; KEGG R00189; MetaNetX MNXR101897

8. Nicotinate-nucleotide dimethylbenzimidazole phosphoribosyltransferase (NNDMBRT), EC 2.4.2.21
   5,6-Dimethylbenzimidazole + Nicotinate D-ribonucleotide => N1-(5-Phospho-alpha-D-ribosyl)-5,6-dimethylbenzimidazole + proton + Nicotinate  (cytosol)
   MetaNetX MNXR3837

9. nucleotide phosphatase (NP1_r), EC 2.4.2.1
   proton + Nicotinate + alpha-D-Ribose 1-phosphate <=> Nicotinate D-ribonucleoside + hydrogenphosphate  (cytosol)
   Genes: DH41_RS07755 or DH41_RS17405
   MetaNetX MNXR3856